tetrahydrofolate biosynthesis II in an organism or community that the file does not name
Subsystem of TRUNC_070 (petemeng/metagenomics-best-practices), a genome-scale metabolic model of an organism or community that the file does not name. It holds 4 reactions and 1 gene.

1. 10-Formyltetrahydrofolate:L-glutamate ligase (ADP-forming) (rxn01210_c0), EC 6.3.2.12
   ATP + L-Glutamate + 10-Formyltetrahydrofolate => H+ + ADP + Phosphate + 10-Formyl-THF-L-glutamate  (cytosol)
   Genes: TRUNC_070__k141_21507_14
   MetaNetX MNXR107108

2. 2-amino-4-hydroxy-6-hydroxymethyl-7,8-dihydropteridine:4-aminobenzoate 2-amino-4-hydroxydihydropteridine-6-methenyltransferase (rxn02200_c0), EC 2.5.1.15
   ABEE + 6-hydroxymethyl dihydropterin => H2O + Dihydropteroate  (cytosol)
   MetaNetX MNXR107926

3. 7,8-dihydropteroate:L-glutamate ligase (ADP-forming) (rxn01603_c0), EC 6.3.2.12
   ATP + L-Glutamate + Dihydropteroate => H+ + ADP + Phosphate + Dihydrofolate  (cytosol)
   Genes: TRUNC_070__k141_21507_14
   MetaNetX MNXR97403

4. 2-amino-4-hydroxy-6-hydroxymethyl-7,8-dihydropteridine-diphosphate:4-aminobenzoate 2-amino-4-hydroxydihydropteridine-6-methenyltransferase (rxn02201_c0), EC 2.5.1.15
   ABEE + 2-Amino-4-hydroxy-6-hydroxymethyl-7-8-dihydropteridinediphosphate => H+ + PPi + Dihydropteroate  (cytosol)
   MetaNetX MNXR97439